485.9947 (emmamglass/PATHGENN): genome-scale metabolic model of Neisseria gonorrhoeae
File 485.9947.sbml in the GitHub repository emmamglass/PATHGENN.

The model has 958 reactions, 1072 metabolites and 677 genes. Metabolites by compartment: cytosol 1033, extracellular 39.
The model file names no subsystems; reactions are grouped by the subsystem or pathway that their identifiers have in BiGG, VMH, KEGG or MetaCyc, so a group may be only a fragment of its pathway.

Subsystems (reactions, genes):
- Reactions with no subsystem: 88, 88
- Purine metabolism: 65, 64
- Exchange and demand reactions: 46, 0
- Pyrimidine metabolism: 43, 40
- Fatty acid biosynthesis: 39, 16
- Transport: 35, 0
- Cysteine and methionine metabolism: 23, 38
- Arginine and proline metabolism: 22, 21
- Glycolysis / Gluconeogenesis: 21, 35
- Lipopolysaccharide biosynthesis: 20, 24
- Metabolism of xenobiotics by cytochrome P450: 20, 7
- Phenylalanine, tyrosine and tryptophan biosynthesis: 19, 24
- Glycine, serine and threonine metabolism: 19, 25
- Glycerophospholipid metabolism: 18, 14
- Alanine, aspartate and glutamate metabolism: 18, 21
- Ubiquinone and other terpenoid-quinone biosynthesis: 18, 16
- Valine, leucine and isoleucine biosynthesis: 17, 12
- Porphyrin and chlorophyll metabolism: 16, 21
- Pentose phosphate pathway: 16, 16
- Folate biosynthesis: 16, 14
- One carbon pool by folate: 15, 12
- Nicotinate and nicotinamide metabolism: 14, 21
- Pantothenate and CoA biosynthesis: 12, 12
- Valine, leucine and isoleucine degradation: 12, 7
- Pyruvate metabolism: 11, 15
- Citrate cycle (TCA cycle): 11, 18
- Terpenoid backbone biosynthesis: 11, 10
- Nitrogen metabolism: 10, 11
- Glutathione metabolism: 10, 11
- Amino sugar and nucleotide sugar metabolism: 10, 13
- Histidine metabolism: 9, 12
- Lysine biosynthesis: 9, 13
- Riboflavin metabolism: 9, 9
- Vitamin B6 metabolism: 9, 7
- Glyoxylate and dicarboxylate metabolism: 8, 19
- Thiamine metabolism: 8, 10
- Methane metabolism: 7, 10
- Biotin metabolism: 7, 9
- Fatty acid elongation: 7, 1
- Streptomycin biosynthesis: 6, 8
- Sulfur metabolism: 6, 5
- Peptidoglycan biosynthesis: 6, 9
- Tryptophan metabolism: 6, 6
- Tyrosine metabolism: 6, 8
- Chlorocyclohexane and chlorobenzene degradation: 6, 3
- Selenocompound metabolism: 6, 19
- Fatty Acid Degradation: 6, 8
- Propanoate metabolism: 6, 9
- Glucosinolate biosynthesis: 6, 1
- Fructose and mannose metabolism: 5, 6
- Phenylalanine metabolism: 5, 7
- Drug metabolism - other enzymes: 5, 3
- Benzoate degradation: 5, 4
- Carotenoid biosynthesis: 5, 3
- Aminobenzoate degradation: 4, 4
- beta-Alanine metabolism: 4, 4
- Toluene degradation: 4, 3
- Drug metabolism - cytochrome P450: 4, 7
- D-Glutamine and D-glutamate metabolism: 3, 4
- Phenylpropanoid biosynthesis: 3, 2
- Cyanoamino acid metabolism: 3, 3
- Taurine and hypotaurine metabolism: 3, 6
- Styrene degradation: 3, 3
- fatty acid beta-oxidation II (peroxisome): 3, 2
- Xylene degradation: 3, 2
- Starch and sucrose metabolism: 3, 5
- Monoterpenoid biosynthesis: 3, 1
- Biosynthesis of ansamycins: 3, 3
- Nitrotoluene degradation: 3, 1
- Glycerolipid metabolism: 2, 4
- Inositol phosphate metabolism: 2, 2
- Sphingolipid metabolism: 2, 2
- Chloroalkane and chloroalkene degradation: 2, 7
- Fluorobenzoate degradation: 2, 2
- Naphthalene degradation: 2, 5
- Butanoate metabolism: 2, 1
- D-Alanine metabolism: 2, 3
- Carbon fixation in photosynthetic organisms: 2, 2
- Limonene and pinene degradation: 2, 2
- molybdenum cofactor biosynthesis: 2, 4
- Aminoacyl-tRNA biosynthesis: 2, 3
- Arachidonic acid metabolism: 2, 1
- Pentose and glucuronate interconversions: 2, 2
- Ether lipid metabolism: 2, 1
- Steroid hormone biosynthesis: 1, 1
- Butirosin and neomycin biosynthesis: 1, 2
- Galactose metabolism: 1, 3
- C5-Branched dibasic acid metabolism: 1, 2
- Biosynthesis of unsaturated fatty acids: 1, 3
- Glycosphingolipid biosynthesis - ganglio series: 1, 2
- pyruvate fermentation to acetate and lactate I: 1, 5
- superpathway of cytosolic glycolysis (plants), pyruvate dehydrogenase and TCA cycle: 1, 5
- Kdo transfer to lipid IVA III (Chlamydia): 1, 2
- Retinol metabolism: 1, 5
- enterobacterial common antigen biosynthesis: 1, 1
- cyanate degradation: 1, 2
- superpathway of seleno-compound metabolism: 1, 3
- unsaturated, even numbered fatty acid beta-oxidation: 1, 1
- Lipoic acid metabolism: 1, 1
- Lysine degradation: 1, 1
- superpathway of (Kdo)2-lipid A biosynthesis: 1, 1
- Caprolactam degradation: 1, 1
- glycerol degradation V: 1, 1
- Biosynthesis of type II polyketide backbone: 1, 1
- superpathway of fatty acid biosynthesis initiation (E. coli): 1, 0
- thiazole component of thiamine diphosphate biosynthesis IV: 1, 0
- iron reduction and absorption: 1, 0
- thiazole biosynthesis III (eukaryotes): 1, 0
- thiosulfate oxidation II (via tetrathionate): 1, 0
- L-proline biosynthesis II (from arginine): 1, 0

Biomass reaction Biomass Reaction: 0.4 Protein biosynthesis + 0.15 RNA transcription + 0.05 DNA replication + 0.05 Lipid + 0.2 Cofactor Pool + 20 H2O + 20 ATP => Biomass + 20 ADP + 20 Phosphate